Chloroalkane and chloroalkene degradation in Edwardsiella ictaluri (strain 93-146)
Subsystem of Path2Models BMID000000140238, a genome-scale metabolic model of Edwardsiella ictaluri (strain 93-146). It holds 2 reactions and 2 genes.
The model assigns no subsystems; reactions are grouped by the KEGG pathway of their KEGG reaction, so a group may be only a fragment of its pathway. Arrows are two-way because the pipeline did not curate directions.

1. trans-3-Chloro-2-propene-1-ol:NAD+ oxidoreductase (MNXR15972_i), EC 1.1.1.1
   H(+) + NADH(2-) + trans-3-Chloroallyl aldehyde ⇌ 3-chloroprop-2-en-1-ol + NAD(+)  (intracellular)
   Genes: NT01EI_0882 or NT01EI_1665

2. cis-3-chloro-2-propene-1-ol:NAD+ oxidoreductase (MNXR15973_i), EC 1.1.1.1
   H(+) + NADH(2-) + cis-3-Chloroallyl aldehyde ⇌ cis-3-chloroprop-2-en-1-ol + NAD(+)  (intracellular)
   Genes: NT01EI_0882 or NT01EI_1665

Genes: NT01EI_0882, NT01EI_1665